One subsystem of 446660.0 (lanl/friendlyNets), a genome-scale metabolic model of Adlercreutzia equolifaciens: 13 reactions and 10 genes.
The model file names no subsystems; reactions are grouped by the subsystem or pathway that their identifiers have in BiGG, VMH, KEGG or MetaCyc, so a group may be only a fragment of its pathway.

1. CoA:apo-[acyl-carrier-protein] pantetheinephosphotransferase, EC 2.7.8.-, 2.7.8.7
   apo-ACP + CoA <-> Adenosine 3-5-bisphosphate + ACP  (cytosol)
   Genes: WP_225885588.1

2. ATP:pantothenate 4'-phosphotransferase, EC 2.7.1.33
   ATP + PAN -> ADP + H+ + 4-phosphopantothenate  (cytosol)
   Genes: WP_270358032.1 or WP_270356172.1

3. (R)-4'-Phosphopantothenate:L-cysteine ligase, EC 6.3.2.5
   CTP + 4-phosphopantothenate + L-Cysteine -> (R)-4'-Phosphopantothenoyl-L-cysteine + PPi + CMP + 2 H+  (cytosol)
   Genes: WP_270355894.1

4. N-[(R)-4'-Phosphopantothenoyl]-L-cysteine carboxy-lyase, EC 4.1.1.36
   H+ + (R)-4'-Phosphopantothenoyl-L-cysteine -> CO2 + Phosphopantetheine  (cytosol)
   Genes: WP_270355894.1

5. ATP:pantetheine-4'-phosphate adenylyltransferase, EC 2.7.7.3
   Phosphopantetheine + ATP -> PPi + Dephospho-CoA  (cytosol)
   Genes: WP_022739795.1

6. ATP:dephospho-CoA 3'-phosphotransferase, EC 2.7.1.24
   Dephospho-CoA + ATP -> ADP + CoA + H+  (cytosol)
   Genes: WP_270358267.1

7. (R)-4'-Phosphopantothenate:L-cysteine ligase, EC 6.3.2.5, 6.3.2.51
   ATP + L-Cysteine + 4-phosphopantothenate -> PPi + AMP + 2 H+ + (R)-4'-Phosphopantothenoyl-L-cysteine  (cytosol)
   Genes: WP_270355894.1

8. ATP:pantothenate 4'-phosphotransferase, EC 2.7.1.33
   N-Pantothenoylcysteine + ATP -> ADP + H+ + (R)-4'-Phosphopantothenoyl-L-cysteine  (cytosol)
   Genes: WP_270358032.1 or WP_270356172.1

9. (R)-Pantoate:NADP+ 2-oxidoreductase, EC 1.1.1.169
   Pantoate + NADP <-> 2-Dehydropantoate + NADPH + H+  (cytosol)
   Genes: WP_270357225.1

10. 5,10-Methylenetetrahydrofolate:3-methyl-2-oxobutanoate hydroxymethyltransferase, EC 2.1.2.11
   H2O + 3-Methyl-2-oxobutanoate + 5-10-Methylenetetrahydrofolate <-> Tetrahydrofolate + 2-Dehydropantoate  (cytosol)
   Genes: WP_270357221.1

11. ATP:pantothenate 4'-phosphotransferase, EC 2.7.1.33, 2.7.1.34
   Pantetheine + ATP -> ADP + H+ + Phosphopantetheine  (cytosol)
   Genes: WP_270358032.1 or WP_270356172.1

12. 2,3-Dihydroxy-3-methylbutanoate:NADP+ oxidoreductase (isomerizing), EC 1.1.1.86
   ALCTT + NADPH + H+ <-> NADP + 2,3-Dihydroxy-isovalerate  (cytosol)
   Genes: WP_270357455.1

13. 2,3-Dihydroxy-3-methylbutanoate hydro-lyase, EC 4.2.1.9
   2,3-Dihydroxy-isovalerate -> 3-Methyl-2-oxobutanoate + H2O  (cytosol)
   Genes: WP_270357457.1

Genes: WP_270355894.1, WP_270357457.1, WP_270358267.1, WP_022739795.1, WP_225885588.1, WP_270358032.1, WP_270356172.1, WP_270357225.1, WP_270357221.1, WP_270357455.1

Subsystem: Pantothenate and CoA biosynthesis